azospira_genomic (mishakula-group/community_sampling): Ascorbate and aldarate metabolism
Organism: an organism or community that the file does not name
3 reactions and 2 genes.
The model file names no subsystems; reactions are grouped by the subsystem or pathway that their identifiers have in BiGG, VMH, KEGG or MetaCyc, so a group may be only a fragment of its pathway.

- L-Gulonolactone0 [agri_c] + 0.01 agri_rxn02100_agri_c0_agri_c upper bound [fraction_reaction] + H2O0 [agri_c] ⇌ Gulonate0 [agri_c] + 0.01 agri_rxn02100_agri_c0_agri_c lower bound [fraction_reaction] + H+0 [agri_c]. L-Gulono-1,4-lactone lactonohydrolase (EC 3.1.1.17), no gene assigned.
- 2 Ascorbate radical0 [agri_c] + 0.01 agri_rxn00071_agri_c0_agri_c lower bound [fraction_reaction] + 3 H+0 [agri_c] + NADH0 [agri_c] → 2 L-Ascorbate0 [agri_c] + NAD0 [agri_c]. NADH:monodehydroascorbate oxidoreductase (EC 1.6.5.4), encoded by agri_NZ_CP026363_1_1020048_1021688.
- L-Galactose0 [agri_c] + 0.01 agri_rxn07490_agri_c0_agri_c upper bound [fraction_reaction] + NAD0 [agri_c] ⇌ L-Galactono-1,4-lactone0 [agri_c] + 0.01 agri_rxn07490_agri_c0_agri_c lower bound [fraction_reaction] + H+0 [agri_c] + NADH0 [agri_c]. L-galactose:NAD+ 1-oxidoreductase (EC 1.1.1.316), encoded by agri_NZ_CP026363_1_2970578_2969670.